A KEGG organism pathway
Organism: Wolbachia endosymbiont of Drosophila yakuba (Prokaryotes > Bacteria > Alphaproteobacteria > Wolbachia)
Genes are placed on KEGG's reference pathway by orthology. The organism may not use every step.

Interactions and regulation (reference wiring, genes placed by orthology)
- wYak_11840 [pleC] activates wYak_02520 [pleD] by phosphorylation.
- dnaA induces expression of dnaB/wYak_10230 [dnaB].

Genes
- lon (wYak_02160): Lon protease [K01338; EC 3.4.21.53]
- clpP (wYak_02140): ATP-dependent Clp protease proteolytic subunit ClpP [K01358; EC 3.4.21.92]
- dnaA (wYak_00010): Chromosomal replication initiator protein DnaA [K02313]
- dnaB (wYak_01780): Replicative DNA helicase [K02314; EC 5.6.2.3]
- wYak_10230: DnaB domain protein [K02314; EC 5.6.2.3]
- wYak_02520: Response regulator PleD [K02488; EC 2.7.7.65]
- murG (wYak_02100): UDP-N-acetylglucosamine--N-acetylmuramyl-(Pentapeptide) pyrophosphoryl-UDP N-acetylglucosamine transferase [K02563; EC 2.4.1.227]
- ftsZ (wYak_04670): Cell division protein FtsZ [K03531]
- clpX (wYak_02150): ATP-dependent Clp protease ATP-binding subunit ClpX [K03544]
- ftsW (wYak_01460): Cell division protein FtsW, putative [K03588; EC 2.4.99.28]
- wYak_03690: Cell division protein FtsQ, putative [K03589]
- ftsA (wYak_03100): Cell division protein FtsA [K03590]
- wYak_11840: Sensor histidine kinase [K07716; EC 2.7.13.3]
- wYak_07770: Membrane-associated zinc metalloprotease, putative [K11749; EC 3.4.24.-]

The pathway described above: Cell cycle - Caulobacter - Wolbachia endosymbiont of Drosophila yakuba
KEGG pathway wey04112
Class: Cellular Processes > Cell growth and death
